One subsystem of Serinicoccus-marinus (paromita98/RECONSTRUCTION-OF-GENOME-SCALE-METABOLIC-MODEL), a genome-scale metabolic model of Serinicoccus marinus: 66 reactions and 6 genes.

- CoA + 3-Oxoadipyl-CoA → Acetyl-CoA + Succinyl-CoA in the cytosol. Succinyl-CoA:acetyl-CoA C-acyltransferase (EC 2.3.1.9, 2.3.1.16), encoded by NZ_CP043808_1_2551709_2550459 or NZ_CP043808_1_568861_567644. KEGG R00829; MetaNetX MNXR94967.
- Acetyl-CoA + Propionyl-CoA ⇌ CoA + 2-Methylacetoacetyl-CoA in the cytosol. acetyl-CoA:propanoyl-CoA 2-C-acetyltransferase (EC 2.3.1.9, 2.3.1.16), encoded by NZ_CP043808_1_2551709_2550459 or NZ_CP043808_1_568861_567644. KEGG R00927; MetaNetX MNXR95195.
- Acetyl-CoA + Butyryl-CoA ⇌ CoA + 3-Oxohexanoyl-CoA in the cytosol. butanoyl-CoA:acetyl-CoA C-butanoyltransferase (EC 2.3.1.9, 2.3.1.16), encoded by NZ_CP043808_1_2551709_2550459 or NZ_CP043808_1_568861_567644. KEGG R01177; MetaNetX MNXR95196.
- NAD + (S)-Hydroxyhexanoyl-CoA ⇌ H+ + NADH + 3-Oxohexanoyl-CoA in the cytosol. (S)-Hydroxyhexanoyl-CoA:NAD+ oxidoreductase (EC 1.1.1.211), encoded by NZ_CP043808_1_235633_234791 or NZ_CP043808_1_659720_661366. KEGG R04748; MetaNetX MNXR100543.
- Acetyl-CoA + Octanoyl-CoA ⇌ CoA + 3-Oxodecanoyl-CoA in the cytosol. Octanoyl-CoA:acetyl-CoA C-acyltransferase (EC 2.3.1.9, 2.3.1.16), encoded by NZ_CP043808_1_2551709_2550459 or NZ_CP043808_1_568861_567644. KEGG R03778; MetaNetX MNXR95198.
- NAD + (S)-Hydroxydecanoyl-CoA ⇌ H+ + NADH + 3-Oxodecanoyl-CoA in the cytosol. (S)-Hydroxydecanoyl-CoA:NAD+ oxidoreductase (EC 1.1.1.211), encoded by NZ_CP043808_1_235633_234791 or NZ_CP043808_1_659720_661366. KEGG R04743; MetaNetX MNXR100545.
- Acetyl-CoA + Myristoyl-CoA ⇌ CoA + 3-Oxopalmitoyl-CoA in the cytosol. myristoyl-CoA:acetylCoA C-myristoyltransferase (EC 2.3.1.9, 2.3.1.16), encoded by NZ_CP043808_1_2551709_2550459 or NZ_CP043808_1_568861_567644. KEGG R03991; MetaNetX MNXR95203.
- NAD + (S)-3-Hydroxyhexadecanoyl-CoA ⇌ H+ + NADH + 3-Oxopalmitoyl-CoA in the cytosol. (S)-3-Hydroxyhexadecanoyl-CoA:NAD+ oxidoreductase (EC 1.1.1.211), encoded by NZ_CP043808_1_235633_234791 or NZ_CP043808_1_659720_661366. KEGG R04737; MetaNetX MNXR100548.
- Acetyl-CoA + Decanoyl-CoA ⇌ CoA + 3-Oxododecanoyl-CoA in the cytosol. Decanoyl-CoA:acetyl-CoA C-acyltransferase (EC 2.3.1.9, 2.3.1.16), encoded by NZ_CP043808_1_2551709_2550459 or NZ_CP043808_1_568861_567644. KEGG R04742; MetaNetX MNXR95200.
- NAD + (S)-3-Hydroxydodecanoyl-CoA ⇌ H+ + NADH + 3-Oxododecanoyl-CoA in the cytosol. (S)-3-Hydroxydodecanoyl-CoA:NAD+ oxidoreductase (EC 1.1.1.211), encoded by NZ_CP043808_1_235633_234791 or NZ_CP043808_1_659720_661366. KEGG R04741; MetaNetX MNXR100546.
- Acetyl-CoA + Hexanoyl-CoA ⇌ CoA + 3-Oxooctanoyl-CoA in the cytosol. Hexanoyl-CoA:acetyl-CoA C-acyltransferase (EC 2.3.1.9, 2.3.1.16), encoded by NZ_CP043808_1_2551709_2550459 or NZ_CP043808_1_568861_567644. KEGG R04747; MetaNetX MNXR109092.
- NAD + (S)-Hydroxyoctanoyl-CoA ⇌ H+ + NADH + 3-Oxooctanoyl-CoA in the cytosol. (S)-Hydroxyoctanoyl-CoA:NAD+ oxidoreductase (EC 1.1.1.211), encoded by NZ_CP043808_1_235633_234791 or NZ_CP043808_1_659720_661366. KEGG R04745; MetaNetX MNXR100544.
- CoA + Benzoyl acetyl-CoA ⇌ H+ + Acetyl-CoA + Benzoyl-CoA in the cytosol. rxn03796 (EC 2.3.1.9, 2.3.1.16), encoded by NZ_CP043808_1_2551709_2550459 or NZ_CP043808_1_568861_567644. KEGG R05506; MetaNetX MNXR109642.
- Acetyl-CoA + Acyl-CoA ⇌ CoA + 3-Oxoacyl-CoA in the cytosol. Acyl-CoA:acetyl-CoA C-acyltransferase (EC 2.3.1.9, 2.3.1.16), encoded by NZ_CP043808_1_2551709_2550459 or NZ_CP043808_1_568861_567644. KEGG R00391; MetaNetX MNXR100928.
- NAD + (S)-3-Hydroxyacyl-CoA ⇌ H+ + NADH + 3-Oxoacyl-CoA in the cytosol. (3S)-3-Hydroxyacyl-CoA:NAD+ oxidoreductase (EC 1.1.1.211), encoded by NZ_CP043808_1_235633_234791 or NZ_CP043808_1_659720_661366. KEGG R01778; MetaNetX MNXR100551.
- Acetyl-CoA + Lauroyl-CoA ⇌ CoA + 3-Oxotetradecanoyl-CoA in the cytosol. Lauroyl-CoA:acetyl-CoA C-acyltransferase (EC 2.3.1.9, 2.3.1.16), encoded by NZ_CP043808_1_2551709_2550459 or NZ_CP043808_1_568861_567644. KEGG R03858; MetaNetX MNXR95201.
- H+ + NADH + 3-Oxotetradecanoyl-CoA → NAD + (S)-3-Hydroxytetradecanoyl-CoA in the cytosol. (S)-3-Hydroxytetradecanoyl-CoA:NAD+ oxidoreductase (EC 1.1.1.211), encoded by NZ_CP043808_1_235633_234791 or NZ_CP043808_1_659720_661366. KEGG R04739; MetaNetX MNXR100547.
- (S)-3-Hydroxytetradecanoyl-CoA ⇌ H2O + (2E)-Tetradecenoyl-CoA in the cytosol. (S)-3-Hydroxytetradecanoyl-CoA hydro-lyase (EC 4.2.1.17), no gene assigned. KEGG R04740; MetaNetX MNXR97891.
- Acetyl-CoA + OPC6-CoA ⇌ CoA + 3-Oxo-OPC8-CoA in the cytosol. rxn07681 (EC 2.3.1.9, 2.3.1.16), encoded by NZ_CP043808_1_2551709_2550459 or NZ_CP043808_1_568861_567644. KEGG R07891; MetaNetX MNXR111474.
- NAD + 3-Hydroxy-OPC8-CoA ⇌ H+ + NADH + 3-Oxo-OPC8-CoA in the cytosol. rxn07680 (EC 1.1.1.211), encoded by NZ_CP043808_1_235633_234791 or NZ_CP043808_1_659720_661366. KEGG R07890; MetaNetX MNXR111473.
- Acetyl-CoA + OPC4-CoA ⇌ CoA + 3-Oxo-OPC6-CoA in the cytosol. rxn07685 (EC 2.3.1.9, 2.3.1.16), encoded by NZ_CP043808_1_2551709_2550459 or NZ_CP043808_1_568861_567644. KEGG R07895; MetaNetX MNXR111478.
- NAD + 3-Hydroxy-OPC6-CoA ⇌ H+ + NADH + 3-Oxo-OPC6-CoA in the cytosol. rxn07684 (EC 1.1.1.211), encoded by NZ_CP043808_1_235633_234791 or NZ_CP043808_1_659720_661366. KEGG R07894; MetaNetX MNXR111477.
- Acetyl-CoA + (+)-7-Isojasmonic acid CoA ⇌ CoA + 3-Oxo-OPC4-CoA in the cytosol. rxn07689 (EC 2.3.1.9, 2.3.1.16), encoded by NZ_CP043808_1_2551709_2550459 or NZ_CP043808_1_568861_567644. KEGG R07899; MetaNetX MNXR111482.
- NAD + 3-Hydroxy-OPC4-CoA ⇌ H+ + NADH + 3-Oxo-OPC4-CoA in the cytosol. rxn07688 (EC 1.1.1.211), encoded by NZ_CP043808_1_235633_234791 or NZ_CP043808_1_659720_661366. KEGG R07898; MetaNetX MNXR111481.
- Acetyl-CoA + (4Z,7Z,10Z,13Z,16Z,19Z)-Docosahexaenoyl-CoA ⇌ CoA + (6Z,9Z,12Z,15Z,18Z,21Z)-3-Oxotetracosahexa-6,9,12,15,18,21-enoyl-CoA in the cytosol. rxn07727 (EC 2.3.1.9, 2.3.1.16), encoded by NZ_CP043808_1_2551709_2550459 or NZ_CP043808_1_568861_567644. KEGG R07937; MetaNetX MNXR111520.
- Acetyl-CoA + (4Z,7Z,10Z,13Z,16Z)-Docosapentaenoyl-CoA ⇌ CoA + (6Z,9Z,12Z,15Z,18Z)-3-Oxotetracosapenta-6,9,12,15,18-enoyl-CoA in the cytosol. rxn07743 (EC 2.3.1.9, 2.3.1.16), encoded by NZ_CP043808_1_2551709_2550459 or NZ_CP043808_1_568861_567644. KEGG R07953; MetaNetX MNXR111536.
- CoA + 7-Methyl-3-oxo-6-octenoyl-CoA ⇌ Acetyl-CoA + 5-Methylhex-4-enoyl-CoA in the cytosol. 7-methyl-3-oxo-6-octenoyl-CoA:acetyl-CoA C-acyltransferase (EC 2.3.1.9, 2.3.1.16), encoded by NZ_CP043808_1_2551709_2550459 or NZ_CP043808_1_568861_567644. KEGG R08091; MetaNetX MNXR111670.
- CoA + 5-Methyl-3-oxo-4-hexenoyl-CoA ⇌ H+ + Acetyl-CoA + Dimethylacryloyl-CoA in the cytosol. 3-methylcrotonyl-CoA:acetyl-CoA C-acyltransferase (EC 2.3.1.9, 2.3.1.16), encoded by NZ_CP043808_1_2551709_2550459 or NZ_CP043808_1_568861_567644. KEGG R08095; MetaNetX MNXR111674.
- 3-Hydroxyisovaleryl-CoA ⇌ H2O + H+ + Dimethylacryloyl-CoA in the cytosol. 3-Hydroxyisopentyl-CoA hydro-lyase (EC 4.2.1.17), no gene assigned. KEGG R04137; MetaNetX MNXR97882.
- Crotonyl-CoA + FADH2 → H+ + FAD + Butyryl-CoA in the cytosol. Butanoyl-CoA:oxygen 2-oxidoreductase (EC 1.3.8.1), encoded by NZ_CP043808_1_2920676_2922568. KEGG R01175; MetaNetX MNXR95302.
- ATP + CoA + Butyrate → PPi + H+ + AMP + Butyryl-CoA in the cytosol. Butanoate:CoA ligase (AMP-forming) (EC 6.2.1.3), encoded by NZ_CP043808_1_2898746_2900320. KEGG R01176; MetaNetX MNXR106852.
- NAD + (S)-3-Hydroxybutyryl-CoA ⇌ H+ + NADH + Acetoacetyl-CoA in the cytosol. (S)-3-Hydroxybutanoyl-CoA:NAD+ oxidoreductase (EC 1.1.1.35), encoded by NZ_CP043808_1_235633_234791 or NZ_CP043808_1_659720_661366. KEGG R01975; MetaNetX MNXR100541.
- O2 + 2 Isobutyryl-CoA → 2 H2O + 2 Methacrylyl-CoA in the cytosol. 2-Methylpropanoyl-CoA:oxygen 2,3-oxidoreductase (EC 1.3.8.1), encoded by NZ_CP043808_1_2920676_2922568.
- H2O + Methacrylyl-CoA ⇌ (S)-3-Hydroxyisobutyryl-CoA in the cytosol. (S)-3-Hydroxyisobutyryl-CoA hydro-lyase (EC 4.2.1.17), no gene assigned. MetaNetX MNXR97885.
- H2O + H+ + Methacrylyl-CoA ⇌ 3-Hydroxyisobutyryl-CoA in the cytosol. Enoyl-CoA hydratase (EC 4.2.1.17), no gene assigned.
- 3-Hydroxypropanoyl-CoA ⇌ H2O + Acrylyl-CoA in the cytosol. 3-Hydroxypropionyl-CoA hydro-lyase (EC 4.2.1.17), no gene assigned. KEGG R03045; MetaNetX MNXR100691.
- (S)-3-Hydroxydodecanoyl-CoA ⇌ H2O + (2E)-Dodecenoyl-CoA in the cytosol. (S)-3-Hydroxydodecanoyl-CoA hydro-lyase (EC 4.2.1.17), no gene assigned. KEGG R04170; MetaNetX MNXR97890.
- 2-methyl-3-hydroxy-butyryl-CoA ⇌ H2O + Tiglyl-CoA in the cytosol. (2S,3S)-3-Hydroxy-2-methylbutanoyl-CoA hydro-liase (EC 4.2.1.17), no gene assigned. KEGG R04204; MetaNetX MNXR97894.
- H+ + NADH + Tiglyl-CoA → NAD + 2-Methylbutyryl-CoA in the cytosol. 2-methyl-branched-chain-acyl-CoA:NAD+ 2-oxidoreductase (EC 1.3.8.5, 1.3.1.52), no gene assigned.
- O2 + 2 2-Methylbutyryl-CoA → 2 H2O + 2 Tiglyl-CoA in the cytosol. (S)-2-methylbutanoyl-CoA:oxygen 2,3-oxidoreductase (EC 1.3.8.1), encoded by NZ_CP043808_1_2920676_2922568.
- H2O + H+ + Tiglyl-CoA ⇌ 3-Hydroxy-2-methyl-butyryl-CoA in the cytosol. Enoyl-CoA-hydratase-1 (EC 4.2.1.17), no gene assigned.
- (S)-3-Hydroxyhexadecanoyl-CoA ⇌ H2O + (2E)-Hexadecenoyl-CoA in the cytosol. (S)-3-Hydroxyhexadecanoyl-CoA hydro-lyase (EC 4.2.1.17), no gene assigned. KEGG R04738; MetaNetX MNXR97892.
- (S)-Hydroxydecanoyl-CoA ⇌ H2O + (2E)-Decenoyl-CoA in the cytosol. (S)-Hydroxydecanoyl-CoA hydro-lyase (EC 4.2.1.17), no gene assigned. KEGG R04744; MetaNetX MNXR97889.
- (S)-Hydroxyoctanoyl-CoA ⇌ H2O + (2E)-Octenoyl-CoA in the cytosol. (S)-Hydroxyoctanoyl-CoA hydro-lyase (EC 4.2.1.17), no gene assigned. KEGG R04746; MetaNetX MNXR97888.
- (S)-Hydroxyhexanoyl-CoA ⇌ H2O + (2E)-Hexenoyl-CoA in the cytosol. (S)-Hydroxyhexanoyl-CoA hydro-lyase (EC 4.2.1.17), no gene assigned. KEGG R04749; MetaNetX MNXR97886.
- H+ + FAD + Hexanoyl-CoA ⇌ FADH2 + (2E)-Hexenoyl-CoA in the cytosol. Hexanoyl-CoA:(acceptor) 2,3-oxidoreductase (EC 1.3.8.8), encoded by NZ_CP043808_1_2920676_2922568. KEGG R04751; MetaNetX MNXR109093.
- NAD + 3alpha,7alpha,24-Trihydroxy-5beta-cholestanoyl-CoA ⇌ H+ + NADH + 3alpha,7alpha-Dihydroxy-5beta-24-oxocholestanoyl-CoA in the cytosol. 3alpha,7alpha,24-trihydroxy-5beta-cholestanoyl-CoA:NAD+ oxidoreductase (EC 1.1.1.35), encoded by NZ_CP043808_1_235633_234791 or NZ_CP043808_1_659720_661366. KEGG R04810; MetaNetX MNXR109134.
- CoA + 3alpha,7alpha-Dihydroxy-5beta-24-oxocholestanoyl-CoA → Propionyl-CoA + Chenodeoxyglycocholoyl-CoA in the cytosol. acetyl-CoA C-acyltransferase, putative / 3-ketoacyl-CoA thiolase, putative (EC 2.3.1.9, 2.3.1.16), encoded by NZ_CP043808_1_2551709_2550459 or NZ_CP043808_1_568861_567644.
- NAD + 3alpha,7alpha,12alpha,24-Tetrahydroxy-5beta-cholestanoyl-CoA ⇌ H+ + NADH + 3alpha,7alpha,12alpha-Trihydroxy-5beta-24-oxocholestanoyl-CoA in the cytosol. 3alpha,7alpha,12alpha,24-tetrahydroxy-5beta-cholestanoyl-CoA:NAD+ oxidoreductase (EC 1.1.1.35), encoded by NZ_CP043808_1_235633_234791 or NZ_CP043808_1_659720_661366. KEGG R04812; MetaNetX MNXR109136.
- NAD + (24R,25R)-3alpha,7alpha,12alpha,24-Tetrahydroxy-5beta-cholestan-26- oyl-CoA ⇌ H+ + NADH + 3alpha,7alpha,12alpha-Trihydroxy-5beta-24-oxocholestanoyl-CoA in the cytosol. 3alpha,7alpha,12alpha,24-tetrahydroxy-5beta-cholestanoyl-CoA:NAD+ oxidoreductase (EC 1.1.1.35), encoded by NZ_CP043808_1_235633_234791 or NZ_CP043808_1_659720_661366.
- NAD + (Hydroxymethylphenyl)succinyl-CoA ⇌ H+ + NADH + Benzoylsuccinyl-CoA in the cytosol. (3S)-3-Hydroxyacyl-CoA:NAD+ oxidoreductase (EC 1.1.1.35), encoded by NZ_CP043808_1_235633_234791 or NZ_CP043808_1_659720_661366. KEGG R05575; MetaNetX MNXR109693.
- H2O + cis-2-Methyl-5-isopropylhexa-2,5-dienoyl-CoA ⇌ 3-Hydroxy-2,6-dimethyl-5-methylene-heptanoyl-CoA in the cytosol. cis-2-Methyl-5-isopropylhexa-2,5-dienoyl-CoA hydro-lyase (EC 4.2.1.17), no gene assigned. KEGG R06411; MetaNetX MNXR110228.
- H2O + trans-2-Methyl-5-isopropylhexa-2,5-dienoyl-CoA ⇌ 3-Hydroxy-2,6-dimethyl-5-methylene-heptanoyl-CoA in the cytosol. trans-2-Methyl-5-isopropylhexa-2,5-dienoyl-CoA hydro-lyase (EC 4.2.1.17), no gene assigned. KEGG R06412; MetaNetX MNXR110229.
- H+ + NADH + 3-Oxoadipyl-CoA → NAD + (3S)-3-Hydroxyadipyl-CoA in the cytosol. (S)-3-hydroxyacyl-CoA:NAD+ oxidoreductase (EC 1.1.1.35), encoded by NZ_CP043808_1_235633_234791 or NZ_CP043808_1_659720_661366. KEGG R06941; MetaNetX MNXR100555.
- H2O + 5-Carboxy-2-pentenoyl-CoA ⇌ H+ + (3S)-3-Hydroxyadipyl-CoA in the cytosol. (3S)-3-hydroxyacyl-CoA hydro-lyase (EC 4.2.1.17), no gene assigned. MetaNetX MNXR110666.
- (S)-3-Hydroxyacyl-CoA ⇌ H2O + trans-2-Enoyl-CoA in the cytosol. (3S)-3-Hydroxyacyl-CoA hydro-lyase (EC 4.2.1.17), no gene assigned. KEGG R02685; MetaNetX MNXR107667.
- (R)-3-Hydroxyacyl-CoA ⇌ H2O + cis-2,3-Dehydroacyl-CoA in the cytosol. (3R)-3-Hydroxyacyl-CoA hydro-lyase (EC 4.2.1.17), no gene assigned. KEGG R03224; MetaNetX MNXR108030.
- 3-Hydroxy-OPC8-CoA ⇌ H2O + trans-2-Enoyl-OPC8-CoA in the cytosol. rxn07679 (EC 4.2.1.17), no gene assigned. KEGG R07889; MetaNetX MNXR111472.
- 3-Hydroxy-OPC6-CoA ⇌ H2O + trans-2-Enoyl-OPC6-CoA in the cytosol. rxn07683 (EC 4.2.1.17), no gene assigned. KEGG R07893; MetaNetX MNXR111476.
- 3-Hydroxy-OPC4-CoA ⇌ H2O + trans-2-Enoyl-OPC4-CoA in the cytosol. rxn07687 (EC 4.2.1.17), no gene assigned. KEGG R07897; MetaNetX MNXR111480.
- H2O + (2E)-5-Methylhexa-2,4-dienoyl-CoA ⇌ 3-Hydroxy-5-methylhex-4-enoyl-CoA in the cytosol. 3-hydroxy-5-methylhex-4-enoyl-CoA hydro-lyase (EC 4.2.1.17), no gene assigned. KEGG R08093; MetaNetX MNXR111672.
- NAD + 3-Hydroxy-5-methylhex-4-enoyl-CoA ⇌ H+ + NADH + 5-Methyl-3-oxo-4-hexenoyl-CoA in the cytosol. 3-hydroxy-5-methylhex-4-enoyl-CoA:NAD+ oxidoreductase (EC 1.1.1.35), encoded by NZ_CP043808_1_235633_234791 or NZ_CP043808_1_659720_661366. KEGG R08094; MetaNetX MNXR111673.
- (S)-3-Hydroxyoctadecanoyl-CoA ⇌ H2O + (2E)-Octadecenoyl-CoA in the cytosol. 3-hydroxyacyl-CoA dehydratase (3-hydroxyoctadecanoyl-CoA) (EC 4.2.1.17), no gene assigned.
- NAD + (S)-3-Hydroxyoctadecanoyl-CoA → H+ + NADH + 3-Oxostearoyl-CoA in the cytosol. 3-hydroxyacyl-CoA dehydrogenase (3-oxooctadecanoyl-CoA) (EC 1.1.1.35), encoded by NZ_CP043808_1_235633_234791 or NZ_CP043808_1_659720_661366.
- CoA + 3-Oxostearoyl-CoA → H+ + Acetyl-CoA + Palmitoyl-CoA in the cytosol. 3-ketoacyl-CoA thiolase (EC 2.3.1.9, 2.3.1.16), encoded by NZ_CP043808_1_2551709_2550459 or NZ_CP043808_1_568861_567644.
- NAD + (2R)-3-hydroxy-2-methylpropanoate ⇌ H+ + NADH + (2S)-2-methyl-3-oxopropanoate in the cytosol. 3-Hydroxy-2-methylpropanoate:NAD+ oxidoreductase (EC 1.1.1.35), encoded by NZ_CP043808_1_235633_234791 or NZ_CP043808_1_659720_661366.

Genes: NZ_CP043808_1_2551709_2550459, NZ_CP043808_1_568861_567644, NZ_CP043808_1_2920676_2922568, NZ_CP043808_1_2898746_2900320, NZ_CP043808_1_235633_234791, NZ_CP043808_1_659720_661366

Subsystem: valproate beta-oxidation